Pathway: Biosynthesis of enediyne antibiotics - Streptomyces sp. ID38640
KEGG pathway stid01059
Organism: Streptomyces sp. ID38640 (Prokaryotes > Bacteria > Actinomycetota > Streptomyces)
Derived from the reference map by orthology, which does not show that the pathway is active here.
Only part of this genome's gene assignments is listed here.
Class: Metabolism > Metabolism of terpenoids and polyketides

[Reactions]
  Calicheamicin T0 <=> 4-Deoxy-4-thio-alpha-D-digitoxosyl-calicheamicin T0. dTDP-4-deoxy-4-thio-alpha-D-digitoxose + Calicheamicin T0 <=> dTDP + 4-Deoxy-4-thio-alpha-D-digitoxosyl-calicheamicin T0 (R11418, EC 2.4.1.-). Catalysed by calicheamicin 4-deoxy-4-thio-alpha-D-digitoxosyltransferase: G7Z12_01765, G7Z12_01790.
  4-Deoxy-4-thio-alpha-D-digitoxosyl-calicheamicin T0 + 5-Iodo-2,3-dimethoxyorsellinate-[acp] => Calicheamicin PsAg. 4-Deoxy-4-thio-alpha-D-digitoxosyl-calicheamicin T0 + 5-Iodo-2,3-dimethoxyorsellinate-[acp] <=> Calicheamicin PsAg + Acyl-carrier protein (R11419). Catalysed by acyltransferase: G7Z12_01755, G7Z12_01775.
